# Bacterial secretion system - Mycoplasma mycoides subsp. mycoides SC PG1
KEGG pathway mmy03070
Organism: Mycoplasma mycoides subsp. mycoides SC PG1 (Prokaryotes > Bacteria > Mycoplasmatota > Mycoplasma)
Genes are placed on KEGG's reference pathway by orthology. The organism may not use every step.
Class: Environmental Information Processing > Membrane transport

Gram-negative bacteria secrete a wide range of proteins whose functions include biogenesis of organelles, such as pilli and flagella, nutrient acquisition, virulence, and efflux of drugs and other toxins. Six distinct secretion systems have been shown to mediate protein export through the inner and outer membranes of Gram-negative bacteria. These pathways are highly conserved throughout the Gram-negative bacterial species. In Gram-positive bacteria, secreted proteins are commonly translocated across the single membrane by the Sec pathway or the two-arginine (Tat) pathway.

## Genes
* MSC_0473: Hypothetical transmembrane protein [K12257]
* secY (MSC_0726): preprotein translocase secY subunit [K03076]
* MSC_1066: Conserved hypothetical transmembrane protein [K03217]
* secA (MSC_0089): preprotein translocase SecA subunit [K03070; EC 7.4.2.8]
* ftsY (MSC_0489): Cell division protein FtsY [K03110]
* ffh (MSC_0423): Signal recognition particle M54 protein [K03106; EC 3.6.5.4]
